AGORA2 Staphylococcus aureus M0536: Pyrimidine catabolism
Organism: Staphylococcus aureus M0536
10 reactions and 4 genes.

reaction | equation | compartment | EC | gene rule | PMID
DCMP Deaminase | dCMP + H2O + H+ ⇌ dUMP + Ammonium | cytosol | 3.5.4.12 | U1Q_RS11630 | -
5-Nucleotidase (dUMP) | dUMP + H2O → Deoxyuridine + phosphate | cytosol | 3.1.3.5, 3.1.3.89 | U1Q_RS17345 | -
5-Nucleotidase (UMP) | H2O + UMP → phosphate + Uridine | cytosol | 3.1.3.5 | U1Q_RS17345 | -
Pyrimidine-Nucleoside Phosphorylase (Uracil) | phosphate + Uridine ⇌ alpha-D-Ribose 1-phosphate + uracil | cytosol | 2.4.2.2, 2.4.2.3 | U1Q_RS14400 | -
pyrimidine nucleoside phosphorylase cytosine | cytosine + alpha-D-Ribose 1-phosphate ⇌ Cytidine + phosphate | cytosol | 2.4.2.2 | U1Q_RS14400 | -
Cytidine Deaminase | Cytidine + H2O + H+ → Ammonium + Uridine | cytosol | 3.5.4.5 | U1Q_RS11530 | -
5-Nucleotidase (dCMP) | dCMP + H2O → Deoxycytidine + phosphate | cytosol | 3.1.3.5, 3.1.3.89 | U1Q_RS17345 | -
Deoxycytidine Deaminase | Deoxycytidine + H2O + H+ → Deoxyuridine + Ammonium | cytosol | 3.5.4.5 | U1Q_RS11530 | -
5-Nucleotidase (CMP) | CMP + H2O → Cytidine + phosphate | cytosol | 3.1.3.5, 3.1.3.91 | U1Q_RS17345 | -
5-Nucleotidase (dTMP) | dTMP + H2O → phosphate + Thymidine | cytosol | 3.1.3.35, 3.1.3.5, 3.1.3.89 | U1Q_RS17345 | -

Genes: U1Q_RS11530, U1Q_RS11630, U1Q_RS17345, U1Q_RS14400